Dnig (TANG-Wentao/SRP_MetabolicModel): Transport, Outer Membrane Porin
Organism: an organism or community that the file does not name
3 reactions.
The model file names no subsystems; reactions are grouped by the subsystem or pathway that their identifiers have in BiGG, VMH, KEGG or MetaCyc, so a group may be only a fragment of its pathway.

1. O2 transport via diffusion
   O2 [extracellular space] => O2 [cytosol]
   MetaNetX MNXR102090

2. glucose transport (uniport)
   D-Glucose [cytosol] => D-Glucose [extracellular space]

3. Butyrate_exchange
   Butyrate [extracellular space] => Butyrate [cytosol]